8-amino-7-oxononanoate biosynthesis IV in an organism or community that the file does not name
Subsystem of output (mishakula-group/BioEMMA_article), a genome-scale metabolic model of an organism or community that the file does not name. It holds 59 reactions and 10 genes.

reaction | equation | compartment | EC | gene rule | PMID
6-Carboxyhexanoyl-CoA:L-alanine C-carboxyhexanoyltransferase (decarboxylating) | H+ + L-Alanine + Pimeloyl-CoA => CO2 + CoA + 8-Amino-7-oxononanoate | cytosol | 2.3.1.47 | BJKHBEAE_00627 or BJKHBEAE_02160 | -
Dodecanoyl-[acyl-carrier protein]:malonyl-CoA C-acyltransferase(decarboxylating, oxoacyl- and enoyl-reducing) | H+ + NADH + (2E)-Dodecenoyl-[acp] => NAD + Dodecanoyl-ACP | cytosol | 1.3.1.9 | BJKHBEAE_00184 or BJKHBEAE_00287 or BJKHBEAE_00933 or BJKHBEAE_01531 or BJKHBEAE_02911 | -
(3R)-3-Hydroxybutanoyl-[acyl-carrier-protein] hydro-lyase | (R)-3-Hydroxybutanoyl-[acyl-carrier protein] => H2O + But-2-enoyl-[acyl-carrier protein] | cytosol | 4.2.1.59 | BJKHBEAE_00449 or BJKHBEAE_01671 | -
Butyryl-[acyl-carrier protein]:malonyl-CoA C-acyltransferase(decarboxylating, oxoacyl- and enoyl-reducing) | H+ + NADH + But-2-enoyl-[acyl-carrier protein] => NAD + Butyryl-ACP | cytosol | 1.3.1.9 | BJKHBEAE_00184 or BJKHBEAE_00287 or BJKHBEAE_00933 or BJKHBEAE_01531 or BJKHBEAE_02911 | -
3-hydroxyacyl-[acyl-carrier-protein] dehydratase (n-C4:0) | (R)-3-Hydroxyacyl-[acyl-carrier protein] <=> H2O + But-2-enoyl-[acyl-carrier protein] | cytosol | 4.2.1.59 | BJKHBEAE_00449 or BJKHBEAE_01671 | -
(3R)-3-Hydroxybutanoyl-[acyl-carrier-protein] hydro-lyase | D-3-Hydroxyhexanoyl-[acp] <=> H2O + (2E)-Hexenoyl-[acp] | cytosol | 4.2.1.59 | BJKHBEAE_00184 or BJKHBEAE_00287 or BJKHBEAE_00449 or BJKHBEAE_00933 or BJKHBEAE_01531 or BJKHBEAE_01671 | -
Hexanoyl-[acyl-carrier protein]:malonyl-CoA C-acyltransferase(decarboxylating, oxoacyl- and enoyl-reducing) | H+ + NADH + (2E)-Hexenoyl-[acp] => NAD + Hexanoyl-ACP | cytosol | 1.3.1.9 | BJKHBEAE_00184 or BJKHBEAE_00287 or BJKHBEAE_00933 or BJKHBEAE_01531 or BJKHBEAE_02911 | -
(3R)-3-Hydroxypalmitoyl-[acyl-carrier-protein] hydro-lyase | R-3-hydroxypalmitoyl-acyl-carrierprotein- <=> H2O + (2E)-Hexadecenoyl-[acp] | cytosol | 4.2.1.59 | BJKHBEAE_00184 or BJKHBEAE_00287 or BJKHBEAE_00449 or BJKHBEAE_00933 or BJKHBEAE_01531 or BJKHBEAE_01671 | -
Hexadecanoyl-[acyl-carrier protein]:malonyl-CoA C-acyltransferase(decarboxylating, oxoacyl- and enoyl-reducing) | H+ + NADH + (2E)-Hexadecenoyl-[acp] => NAD + hexadecanoyl-acp | cytosol | 1.3.1.9 | BJKHBEAE_00184 or BJKHBEAE_00287 or BJKHBEAE_00933 or BJKHBEAE_01531 or BJKHBEAE_02911 | -
trans hexadecenoyl-[acp] reductase | H+ + NADH + (2E)-Hexadecenoyl-[acp] => NAD + Palmitoyl-ACP | cytosol | 1.3.1.9 | BJKHBEAE_02911 | -
(3R)-3-Hydroxybutanoyl-[acyl-carrier-protein] hydro-lyase | (R)-3-Hydroxyoctanoyl-[acyl-carrier protein] => H2O + (2E)-Octenoyl-[acp] | cytosol | 4.2.1.59 | BJKHBEAE_00184 or BJKHBEAE_00287 or BJKHBEAE_00449 or BJKHBEAE_00933 or BJKHBEAE_01531 or BJKHBEAE_01671 | -
Octanoyl-[acyl-carrier protein]:malonyl-CoA C-acyltransferase(decarboxylating, oxoacyl- and enoyl-reducing) | H+ + NADH + (2E)-Octenoyl-[acp] => NAD + Octanoyl-ACP | cytosol | 1.3.1.9 | BJKHBEAE_00184 or BJKHBEAE_00287 or BJKHBEAE_00933 or BJKHBEAE_01531 or BJKHBEAE_02911 | -
(3R)-3-Hydroxypalmitoyl-[acyl-carrier-protein] hydro-lyase | HMA <=> H2O + (2E)-Tetradecenoyl-[acp] | cytosol | 4.2.1.59 | BJKHBEAE_00184 or BJKHBEAE_00287 or BJKHBEAE_00449 or BJKHBEAE_00933 or BJKHBEAE_01531 or BJKHBEAE_01671 | -
Tetradecanoyl-[acyl-carrier protein]:malonyl-CoA C-acyltransferase(decarboxylating, oxoacyl- and enoyl-reducing) | H+ + NADH + (2E)-Tetradecenoyl-[acp] => NAD + Myristoyl-ACP | cytosol | 1.3.1.9 | BJKHBEAE_00184 or BJKHBEAE_00287 or BJKHBEAE_00933 or BJKHBEAE_01531 or BJKHBEAE_02911 | -
(3R)-3-Hydroxypalmitoyl-[acyl-carrier-protein]:NADP+ oxidoreductase | NADP + R-3-hydroxypalmitoyl-acyl-carrierprotein- <=> H+ + NADPH + 3-oxohexadecanoyl-acp | cytosol | 1.1.1.100 | BJKHBEAE_00184 or BJKHBEAE_00287 or BJKHBEAE_00933 or BJKHBEAE_01366 or BJKHBEAE_01531 | -
(3R)-3-Hydroxyhexanoyl-[acyl-carrier-protein]:NADP+ oxidoreductase | NADP + D-3-Hydroxyhexanoyl-[acp] <=> H+ + NADPH + 3-Oxohexanoyl-[acp] | cytosol | 1.1.1.100 | BJKHBEAE_00184 or BJKHBEAE_00287 or BJKHBEAE_00933 or BJKHBEAE_01366 or BJKHBEAE_01531 | -
(3R)-3-Hydroxydecanoyl-[acyl-carrier-protein]:NADP+ oxidoreductase | H+ + NADPH + 3-oxodecanoyl-acp => NADP + (R)-3-Hydroxydecanoyl-[acyl-carrier protein] | cytosol | 1.1.1.100 | BJKHBEAE_00184 or BJKHBEAE_00287 or BJKHBEAE_00933 or BJKHBEAE_01366 or BJKHBEAE_01531 | -
(3R)-3-Hydroxybutanoyl-[acyl-carrier-protein] hydro-lyase | (R)-3-Hydroxydecanoyl-[acyl-carrier protein] <=> H2O + (2E)-Decenoyl-[acp] | cytosol | 4.2.1.59 | BJKHBEAE_00184 or BJKHBEAE_00287 or BJKHBEAE_00449 or BJKHBEAE_00933 or BJKHBEAE_01531 or BJKHBEAE_01671 | -
Decanoyl-[acyl-carrier protein]:malonyl-CoA C-acyltransferase(decarboxylating, oxoacyl- and enoyl-reducing) | H+ + NADH + (2E)-Decenoyl-[acp] => NAD + Decanoyl-ACP | cytosol | 1.3.1.9 | BJKHBEAE_00184 or BJKHBEAE_00287 or BJKHBEAE_00933 or BJKHBEAE_01531 or BJKHBEAE_02911 | -
(3R)-3-Hydroxybutanoyl-[acyl-carrier protein]:NADP+ oxidoreductase | NADP + (R)-3-Hydroxybutanoyl-[acyl-carrier protein] <=> H+ + NADPH + Acetoacetyl-ACP | cytosol | 1.1.1.100 | BJKHBEAE_00184 or BJKHBEAE_00287 or BJKHBEAE_00933 or BJKHBEAE_01366 or BJKHBEAE_01531 | -
(3R)-3-Hydroxydodecanoyl-[acyl-carrier-protein]:NADP+ oxidoreductase | NADP + D-3-Hydroxydodecanoyl-[acp] <=> H+ + NADPH + 3-oxododecanoyl-acp | cytosol | 1.1.1.100 | BJKHBEAE_00184 or BJKHBEAE_00287 or BJKHBEAE_00933 or BJKHBEAE_01366 or BJKHBEAE_01531 | -
(3R)-3-Hydroxyoctanoyl-[acyl-carrier-protein]:NADP+ oxidoreductase | NADP + (R)-3-Hydroxyoctanoyl-[acyl-carrier protein] <=> H+ + NADPH + 3-oxooctanoyl-acp | cytosol | 1.1.1.100 | BJKHBEAE_00184 or BJKHBEAE_00287 or BJKHBEAE_00933 or BJKHBEAE_01366 or BJKHBEAE_01531 | -
(3R)-3-Hydroxytetradecanoyl-[acyl-carrier-protein]:NADP+ oxidoreductase | NADP + HMA <=> H+ + NADPH + 3-oxotetradecanoyl-acp | cytosol | 1.1.1.100 | BJKHBEAE_00184 or BJKHBEAE_00287 or BJKHBEAE_00933 or BJKHBEAE_01366 or BJKHBEAE_01531 | -
4-methyl-3-oxo-hexanoyl-ACP:NADP+ oxidoreductase | H+ + NADPH + 4-methyl-3-oxo-hexanoyl-ACP <=> NADP + 4-methyl-3-hydroxy-hexanoyl-ACP | cytosol | 1.1.1.100 | BJKHBEAE_01366 | -
6-methyl-3-oxo-octanoyl-ACP:NADP+ oxidoreductase | H+ + NADPH + 6-methyl-3-oxo-octanoyl-ACP <=> NADP + 6-methyl-3-hydroxy-octanoyl-ACP | cytosol | 1.1.1.100 | BJKHBEAE_01366 | -
8-methyl-3-oxo-decanoyl-ACP:NADP+ oxidoreductase | H+ + NADPH + 8-methyl-3-oxo-decanoyl-ACP <=> NADP + 8-methyl-3-hydroxy-decanoyl-ACP | cytosol | 1.1.1.100 | BJKHBEAE_01366 | -
10-methyl-3-oxo-dodecanoyl-ACP:NADP+ oxidoreductase | H+ + NADPH + 10-methyl-3-oxo-dodecanoyl-ACP <=> NADP + 10-methyl-3-hydroxy-dodecanoyl-ACP | cytosol | 1.1.1.100 | BJKHBEAE_01366 | -
12-methyl-3-oxo-tetra-decanoyl-ACP:NADP+ oxidoreductase | H+ + NADPH + 12-methyl-3-oxo-tetra-decanoyl-ACP <=> NADP + 12-methyl-3-hydroxy-tetra-decanoyl-ACP | cytosol | 1.1.1.100 | BJKHBEAE_01366 | -
14-methyl-3-oxo-hexa-decanoyl-ACP:NADP+ oxidoreductase | H+ + NADPH + 14-methyl-3-oxo-hexa-decanoyl-ACP <=> NADP + 14-methyl-3-hydroxy-hexa-decanoyl-ACP | cytosol | 1.1.1.100 | BJKHBEAE_01366 | -
5-methyl-3-oxo-hexanoyl-ACP:NADP+ oxidoreductase | H+ + NADPH + 5-methyl-3-oxo-hexanoyl-ACP <=> NADP + 5-methyl-3-hydroxy-hexanoyl-ACP | cytosol | 1.1.1.100 | BJKHBEAE_01366 | -
7-methyl-3-oxo-octanoyl-ACP:NADP+ oxidoreductase | H+ + NADPH + 7-methyl-3-oxo-octanoyl-ACP <=> NADP + 7-methyl-3-hydroxy-octanoyl-ACP | cytosol | 1.1.1.100 | BJKHBEAE_01366 | -
9-methyl-3-oxo-decanoyl-ACP:NADP+ oxidoreductase | H+ + NADPH + 9-methyl-3-oxo-decanoyl-ACP <=> NADP + 9-methyl-3-hydroxy-decanoyl-ACP | cytosol | 1.1.1.100 | BJKHBEAE_01366 | -
11-methyl-3-oxo-dodecanoyl-ACP:NADP+ oxidoreductase | H+ + NADPH + 11-methyl-3-oxo-dodecanoyl-ACP <=> NADP + 11-methyl-3-hydroxy-dodecanoyl-ACP | cytosol | 1.1.1.100 | BJKHBEAE_01366 | -
13-methyl-3-oxo-tetra-decanoyl-ACP:NADP+ oxidoreductase | H+ + NADPH + 13-methyl-3-oxo-tetra-decanoyl-ACP <=> NADP + 13-methyl-3-hydroxy-tetra-decanoyl-ACP | cytosol | 1.1.1.100 | BJKHBEAE_01366 | -
15-methyl-3-oxo-hexa-decanoyl-ACP:NADP+ oxidoreductase | H+ + NADPH + 15-methyl-3-oxo-hexa-decanoyl-ACP <=> NADP + 15-methyl-3-hydroxy-hexa-decanoyl-ACP | cytosol | 1.1.1.100 | BJKHBEAE_01366 | -
4-methyl-3-oxo-pentanoyl-ACP:NADP+ oxidoreductase | H+ + NADPH + 4-methyl-3-oxo-pentanoyl-ACP <=> NADP + 4-methyl-3-hydroxy-pentanoyl-ACP | cytosol | 1.1.1.100 | BJKHBEAE_01366 | -
6-methyl-3-oxo-heptanoyl-ACP:NADP+ oxidoreductase | H+ + NADPH + 6-methyl-3-oxo-heptanoyl-ACP <=> NADP + 6-methyl-3-hydroxy-heptanoyl-ACP | cytosol | 1.1.1.100 | BJKHBEAE_01366 | -
8-methyl-3-oxo-nonanoyl-ACP:NADP+ oxidoreductase | H+ + NADPH + 8-methyl-3-oxo-nonanoyl-ACP <=> NADP + 8-methyl-3-hydroxy-nonanoyl-ACP | cytosol | 1.1.1.100 | BJKHBEAE_01366 | -
10-methyl-3-oxo-undecanoyl-ACP:NADP+ oxidoreductase | H+ + NADPH + 10-methyl-3-oxo-undecanoyl-ACP <=> NADP + 10-methyl-3-hydroxy-undecanoyl-ACP | cytosol | 1.1.1.100 | BJKHBEAE_01366 | -
12-methyl-3-oxo-tridecanoyl-ACP:NADP+ oxidoreductase | H+ + NADPH + 12-methyl-3-oxo-tridecanoyl-ACP <=> NADP + 12-methyl-3-hydroxy-tridecanoyl-ACP | cytosol | 1.1.1.100 | BJKHBEAE_01366 | -
14-methyl-3-oxo-pentadecanoyl-ACP:NADP+ oxidoreductase | H+ + NADPH + 14-methyl-3-oxo-pentadecanoyl-ACP <=> NADP + 14-methyl-3-hydroxy-pentadecanoyl-ACP | cytosol | 1.1.1.100 | BJKHBEAE_01366 | -
3-Hydroxyoctodecanoyl-ACP:NADP+ oxidoreductase | H+ + NADPH + 3-Oxooctodecanoyl-ACP <=> NADP + 3-Hydroxyoctodecanoyl-ACP | cytosol | 1.1.1.100 | BJKHBEAE_01366 | -
acyl-[acyl-carrier-protein]:NAD+ oxidoreductase | H+ + NADH + trans-2,3-Dehydroacyl-[acyl-carrier protein] => NAD + Acyl-[acyl-carrier protein] | cytosol | 1.3.1.9 | BJKHBEAE_02911 | -
(3R)-3-Hydroxypalmitoyl-[acyl-carrier protein] hydro-lyase | R-3-hydroxypalmitoyl-acyl-carrierprotein- <=> H2O + 2-Hexadecenoyl-[acyl-carrier protein] | cytosol | 4.2.1.59 | BJKHBEAE_00449 or BJKHBEAE_01671 | -
rxn07579 | H+ + NADH + (2E)-Octadecenoyl-[acp] => NAD + Stearoyl-[acyl-carrier protein] | cytosol | 1.3.1.9 | BJKHBEAE_02911 | -
3-oxoacyl-[acyl-carrier-protein] reductase (n-C12:1) | H+ + NADPH + 3-oxo-cis-dodec-5-enoyl-[acyl-carrier protein] <=> NADP + (R)-3-hydroxy-cis-dodec-5-enoyl-[acyl-carrier protein] | cytosol | 1.1.1.100 | BJKHBEAE_01366 | -
3-hydroxyacyl-[acyl-carrier-protein] dehydratase (n-C12:1) | (R)-3-hydroxy-cis-dodec-5-enoyl-[acyl-carrier protein] => H2O + trans-3-cis-5-dodecenoyl-[acyl-carrier protein] | cytosol | 4.2.1.59 | BJKHBEAE_00449 or BJKHBEAE_01671 | -
enoyl-[acyl-carrier-protein] reductase (NADH) (n-C12:1) | H+ + NADH + trans-3-cis-5-dodecenoyl-[acyl-carrier protein] <=> NAD + cis-dodec-5-enoyl-[acyl-carrier protein] | cytosol | 1.3.1.9 | BJKHBEAE_02911 | -
3-oxoacyl-[acyl-carrier-protein] reductase (n-C14:1) | H+ + NADPH + 3-oxo-cis-myristol-7-eoyl-[acyl-carrier protein] <=> NADP + (R)-3-hydroxy-cis-myristol-7-eoyl-[acyl-carrier protein] | cytosol | 1.1.1.100 | BJKHBEAE_01366 | -
3-hydroxyacyl-[acyl-carrier-protein] dehydratase (n-C14:1) | (R)-3-hydroxy-cis-myristol-7-eoyl-[acyl-carrier protein] => H2O + trans-3-cis-7-myristoleoyl-[acyl-carrier protein] | cytosol | 4.2.1.59 | BJKHBEAE_00449 or BJKHBEAE_01671 | -
enoyl-[acyl-carrier-protein] reductase (NADH) (n-C14:1) | H+ + NADH + trans-3-cis-7-myristoleoyl-[acyl-carrier protein] <=> NAD + Tetradecenoyl-ACP | cytosol | 1.3.1.9 | BJKHBEAE_02911 | -
3-oxoacyl-[acyl-carrier-protein] reductase (n-C16:1) | H+ + NADPH + 3-oxo-cis-palm-9-eoyl-[acyl-carrier protein] <=> NADP + (R)-3-hydroxy-cis-palm-9-eoyl-[acyl-carrier protein] | cytosol | 1.1.1.100 | BJKHBEAE_01366 | -
3-hydroxyacyl-[acyl-carrier-protein] dehydratase (n-C16:1) | (R)-3-hydroxy-cis-palm-9-eoyl-[acyl-carrier protein] => H2O + trans-3-cis-9-palmitoleoyl-[acyl-carrier protein] | cytosol | 4.2.1.59 | BJKHBEAE_00449 or BJKHBEAE_01671 | -
enoyl-[acyl-carrier-protein] reductase (NADH) (n-C16:1) | H+ + NADH + trans-3-cis-9-palmitoleoyl-[acyl-carrier protein] <=> NAD + Hexadecenoyl-ACP | cytosol | 1.3.1.9 | BJKHBEAE_02911 | -
3-oxoacyl-[acyl-carrier-protein] reductase (n-C18:0) | H+ + NADPH + 3-Oxooctadecanoyl-[acyl-carrier protein] <=> NADP + R-3-Hydroxyoctadecanoyl-acyl-carrierprotein- | cytosol | 1.1.1.100 | BJKHBEAE_01366 | -
3-hydroxyacyl-[acyl-carrier-protein] dehydratase (n-C18:0) | R-3-Hydroxyoctadecanoyl-acyl-carrierprotein- => H2O + trans-octadec-2-enoyl-[acyl-carrier protein] | cytosol | 4.2.1.59 | BJKHBEAE_00449 or BJKHBEAE_01671 | -
3-oxoacyl-[acyl-carrier-protein] reductase (n-C18:1) | H+ + NADPH + 3-oxo-cis-vacc-11-enoyl-[acyl-carrier protein] <=> NADP + (R)-3-hydroxy-cis-vacc-11-enoyl-[acyl-carrier protein] | cytosol | 1.1.1.100 | BJKHBEAE_01366 | -
3-hydroxyacyl-[acyl-carrier-protein] dehydratase (n-C18:1) | (R)-3-hydroxy-cis-vacc-11-enoyl-[acyl-carrier protein] => H2O + trans-3-cis-11-vacceoyl-[acyl-carrier protein] | cytosol | 4.2.1.59 | BJKHBEAE_00449 or BJKHBEAE_01671 | -
enoyl-[acyl-carrier-protein] reductase (NADH) (n-C18:1) | H+ + NADH + trans-3-cis-11-vacceoyl-[acyl-carrier protein] <=> NAD + Octadecenoyl-ACP | cytosol | 1.3.1.9 | BJKHBEAE_02911 | -